Pathway: Metabolic pathways - Rhizorhabdus wittichii RW1 (part 6 of 9)
KEGG pathway swi01100
Organism: Rhizorhabdus wittichii RW1 (Prokaryotes > Bacteria > Alphaproteobacteria > Rhizorhabdus)
Derived from the reference map by orthology, which does not show that the pathway is active here.

Dimethylsulfoniopropionate (DMSP) degradation, demethylation pathway, DMSP => methanethiol (module M00990, partly present):
Step 3: 3-(Methylthio)propanoyl-CoA <=> 3-(Methylthio)acryloyl-CoA. 3-(Methylthio)propanoyl-CoA + Acceptor <=> 3-(Methylthio)acryloyl-CoA + Reduced acceptor (R11130, EC 1.3.99.41). Catalysed by 3-(methylsulfanyl)propanoyl-CoA dehydrogenase: Swit_1469, Swit_3797.
Step 4: 3-(Methylthio)acryloyl-CoA <=> Methanethiol + Acetaldehyde. Reaction R10936. No gene is listed for this step.

Zeaxanthin biosynthesis, lycopene => beta-carotene => zeaxanthin (module M01045, partly present):
Step 1: Lycopene <=> gamma-Carotene (R05341, EC 5.5.1.19). Catalysed by lycopene beta-cyclase: Swit_3200.
Step 2: gamma-Carotene <=> beta-Carotene (R03824, EC 5.5.1.19). Catalysed by lycopene beta-cyclase: Swit_3200.
Step 3: beta-Carotene => beta-Cryptoxanthin. Reaction R07558. No gene is listed for this step.
Step 4: beta-Cryptoxanthin => Zeaxanthin. Reaction R07559. No gene is listed for this step.

Further reactions:
(25R)-3alpha,7alpha,12alpha-Trihydroxy-5beta-cholestan-26-oyl-CoA <=> (25S)-3alpha,7alpha,12alpha-Trihydroxy-5beta-cholestan-26-oyl-CoA (R08734, EC 5.1.99.4). Catalysed by alpha-methylacyl-CoA racemase: Swit_1043, Swit_1606, Swit_1734, Swit_1974, Swit_3400.
(25R)-3alpha,7alpha-Dihydroxy-5beta-cholestanoyl-CoA <=> (25S)-3alpha,7alpha-Dihydroxy-5beta-cholestanoyl-CoA (R08739, EC 5.1.99.4). Catalysed by alpha-methylacyl-CoA racemase: Swit_1043, Swit_1606, Swit_1734, Swit_1974, Swit_3400.
3-Hydroxypropionyl-CoA <=> Propenoyl-CoA. 3-Hydroxypropionyl-CoA <=> Propenoyl-CoA + H2O (R03045, EC 4.2.1.17). Catalysed by enoyl-CoA hydratase: Swit_0648, Swit_1803.
3-Oxo-OPC8-CoA <=> OPC6-CoA. OPC6-CoA + Acetyl-CoA <=> CoA + 3-Oxo-OPC8-CoA (R07891, EC 2.3.1.16). Catalysed by acetyl-CoA acyltransferase: Swit_1006, Swit_3630, Swit_3636, Swit_2000, Swit_3795.
3-Oxo-OPC6-CoA <=> OPC4-CoA. OPC4-CoA + Acetyl-CoA <=> CoA + 3-Oxo-OPC6-CoA (R07895, EC 2.3.1.16). Catalysed by acetyl-CoA acyltransferase: Swit_1006, Swit_3630, Swit_3636, Swit_2000, Swit_3795.
3-Oxo-OPC4-CoA <=> (+)-7-Isojasmonic acid CoA. (+)-7-Isojasmonic acid CoA + Acetyl-CoA <=> CoA + 3-Oxo-OPC4-CoA (R07899, EC 2.3.1.16). Catalysed by acetyl-CoA acyltransferase: Swit_1006, Swit_3630, Swit_3636, Swit_2000, Swit_3795.
Acetoacetyl-CoA <=> (R)-3-Hydroxybutanoyl-CoA. (R)-3-Hydroxybutanoyl-CoA + NADP+ <=> Acetoacetyl-CoA + NADPH + H+ (R01977, EC 1.1.1.36). Catalysed by acetoacetyl-CoA reductase: Swit_4599.
(2S)-Ethylmalonyl-CoA <=> (2R)-Ethylmalonyl-CoA (R09979, EC 5.1.99.1). Catalysed by methylmalonyl-CoA/ethylmalonyl-CoA epimerase: Swit_0306, Swit_2892.
2-Oxoglutarate <=> L-Glutamate. L-Glutamate + NADP+ + H2O <=> 2-Oxoglutarate + Ammonia + NADPH + H+ (R00248, EC 1.4.1.13, 1.4.1.4). Catalysed by glutamate dehydrogenase (NADP+): Swit_0418, Swit_1330, Swit_5321; glutamate synthase (NADPH) large chain: Swit_0265, Swit_0657; glutamate synthase (NADPH) small chain: Swit_0264, Swit_0659.
S-Adenosylmethioninamine <=> 5'-Methylthioadenosine. S-Adenosylmethioninamine + Putrescine <=> 5'-Methylthioadenosine + Spermidine (R01920, EC 2.5.1.16). Catalysed by spermidine synthase: Swit_5272.
5'-Methylthioadenosine <=> S-Methyl-5-thio-D-ribose 1-phosphate. 5'-Methylthioadenosine + Orthophosphate <=> Adenine + S-Methyl-5-thio-D-ribose 1-phosphate (R01402, EC 2.4.2.28). Catalysed by 5'-methylthioadenosine phosphorylase: Swit_1393; purine-nucleoside/S-methyl-5'-thioadenosine phosphorylase / adenosine deaminase: Swit_4772.
4-Methylthio-2-oxobutanoic acid <=> L-Methionine. 4-Methylthio-2-oxobutanoic acid + L-Glutamate <=> L-Methionine + 2-Oxoglutarate (R07396, EC 2.6.1.57). Catalysed by aromatic-amino-acid transaminase: Swit_0763, Swit_2700, Swit_4192.
Uroporphyrinogen III <=> Precorrin 2. 2 S-Adenosyl-L-methionine + Uroporphyrinogen III <=> 2 S-Adenosyl-L-homocysteine + Precorrin 2 (R03194, EC 2.1.1.107). Catalysed by uroporphyrin-III C-methyltransferase: Swit_1710, Swit_4060.
Geranylgeranyl diphosphate <=> Prephytoene diphosphate. 2 Geranylgeranyl diphosphate <=> Diphosphate + Prephytoene diphosphate (R02065, EC 2.5.1.32). Catalysed by 15-cis-phytoene synthase: Swit_1227.
Prephytoene diphosphate <=> 15-cis-Phytoene. Prephytoene diphosphate <=> Diphosphate + 15-cis-Phytoene (R04218, EC 2.5.1.32). Catalysed by 15-cis-phytoene synthase: Swit_1227.
trans-Anhydromevalonate 5-phosphate <=> Isopentenyl phosphate. trans-Anhydromevalonate 5-phosphate <=> Isopentenyl phosphate + CO2 (R12895, EC 4.1.1.126). Catalysed by flavin prenyltransferase: Swit_0901, Swit_1595.
(5S,6S)-6-Amino-5-hydroxycyclohexa-1,3-diene-1-carboxylate <=> (1R,6S)-6-Amino-5-oxocyclohex-2-ene-1-carboxylate (R09707, EC 5.3.3.17). Catalysed by trans-2,3-dihydro-3-hydroxyanthranilate isomerase: Swit_2006.
5-Methylphenazine-1-carboxylate <=> Pyocyanine. 5-Methylphenazine-1-carboxylate + NADH + Oxygen <=> Pyocyanine + NAD+ + CO2 + H2O (R11346, EC 1.14.13.218). Catalysed by 5-methylphenazine-1-carboxylate 1-monooxygenase: Swit_3061.
5-Aminopentanoate <=> 5-Oxopentanoate. 5-Aminopentanoate + 2-Oxoglutarate <=> 5-Oxopentanoate + L-Glutamate (R02274, EC 2.6.1.48). Catalysed by 4-aminobutyrate aminotransferase / (S)-3-amino-2-methylpropionate transaminase / 5-aminovalerate transaminase: Swit_4167, Swit_4211.
5-Oxopentanoate <=> Glutarate. 5-Oxopentanoate + NAD+ + H2O <=> Glutarate + NADH + H+ (R02401, EC 1.2.1.20). Catalysed by succinate-semialdehyde dehydrogenase / glutarate-semialdehyde dehydrogenase: Swit_1568, Swit_3036, Swit_3067, Swit_4158, Swit_4212, Swit_4306.
Glutarate <=> Glutaryl-CoA. Glutarate + Succinyl-CoA <=> Glutaryl-CoA + Succinate (R13035, EC 2.8.3.-). Catalysed by glutaryl-CoA transferase: Swit_4232.
Glutaryl-CoA <=> Crotonoyl-CoA. Glutaryl-CoA + Electron-transferring flavoprotein <=> Crotonoyl-CoA + Reduced electron-transferring flavoprotein + CO2 (R02488, EC 1.3.8.6). Catalysed by glutaryl-CoA dehydrogenase: Swit_0822, Swit_4233.
L-Pipecolate <=> (S)-2,3,4,5-Tetrahydropyridine-2-carboxylate. (S)-2,3,4,5-Tetrahydropyridine-2-carboxylate <=> L-Pipecolate (R08414). Catalysed by L-pipecolate oxidase: Swit_1724.
L-2-Aminoadipate 6-semialdehyde <=> L-2-Aminoadipate (R13037). Catalysed by L-aminoadipate-semialdehyde dehydrogenase: Swit_1723.
Hydrogenobyrinate a,c diamide <=> Cob(II)yrinate a,c diamide. Hydrogenobyrinate a,c diamide + Cobalt ion + ATP + H2O <=> Cob(II)yrinate a,c diamide + Orthophosphate + ADP + H+ (R05227, EC 6.6.1.2). Catalysed by cobaltochelatase CobS: Swit_2331; cobaltochelatase CobT: Swit_2329.
Hydroxypyruvate <=> D-Glycerate. D-Glycerate + NAD+ <=> Hydroxypyruvate + NADH + H+ (R01388, EC 1.1.1.26). Catalysed by glyoxylate reductase: Swit_4583.
2-Phosphoglycolate <=> Glycolate. 2-Phosphoglycolate + H2O <=> Glycolate + Orthophosphate (R01334, EC 3.1.3.18). Catalysed by phosphoglycolate phosphatase: Swit_2711, Swit_4555.
Glycolate + Oxygen <=> Glyoxylate + Hydrogen peroxide (R00475, EC 1.1.3.15). Catalysed by glycolate dehydrogenase FAD-linked subunit: Swit_0991; glycolate dehydrogenase FAD-binding subunit: Swit_0992; glycolate dehydrogenase iron-sulfur subunit: Swit_0993.
D-Glycerate <=> 3-Phospho-D-glycerate. ATP + D-Glycerate <=> ADP + 3-Phospho-D-glycerate (R01514, EC 2.7.1.31). Catalysed by D-glycerate 3-kinase: Swit_1871.
D-Ribulose 1-phosphate <=> Glycerone phosphate. D-Ribulose 1-phosphate <=> Glycerone phosphate + Glycolaldehyde (R12696, EC 4.1.2.17). Catalysed by L-fuculose-phosphate aldolase: Swit_1648.
Demethylmenaquinol <=> Menaquinol. Demethylmenaquinol + S-Adenosyl-L-methionine <=> Menaquinol + S-Adenosyl-L-homocysteine (R09736, EC 2.1.1.163). Catalysed by demethylmenaquinone methyltransferase / 2-methoxy-6-polyprenyl-1,4-benzoquinol methylase: Swit_4884.
Cob(II)yrinate a,c diamide <=> Adenosyl cobyrinate a,c diamide. 2 ATP + 2 Cob(II)yrinate a,c diamide + [Reduced NADPH---hemoprotein reductase] <=> 2 Triphosphate + 2 Adenosyl cobyrinate a,c diamide + [Oxidized NADPH---hemoprotein reductase] (R12184, EC 2.5.1.17). Catalysed by cob(I)alamin adenosyltransferase: Swit_3108.
Adenosyl cobyrinate a,c diamide <=> Adenosyl cobyrinate hexaamide. Adenosyl cobyrinate a,c diamide + 4 L-Glutamine + 4 ATP + 4 H2O <=> Adenosyl cobyrinate hexaamide + 4 L-Glutamate + 4 Orthophosphate + 4 ADP (R05225, EC 6.3.5.10). Catalysed by adenosylcobyric acid synthase: Swit_4734.
p-Tolualdehyde <=> Toluate. p-Tolualdehyde + NADP+ + H2O <=> Toluate + NADPH + H+ (R05289, EC 1.2.1.28). Catalysed by benzaldehyde dehydrogenase (NAD): Swit_5046.
2-Methylbenzaldehyde <=> o-Toluate. 2-Methylbenzaldehyde + NADP+ + H2O <=> o-Toluate + NADPH + H+ (R05663, EC 1.2.1.28). Catalysed by benzaldehyde dehydrogenase (NAD): Swit_5046.
3-Methylbenzaldehyde <=> m-Methylbenzoate. 3-Methylbenzaldehyde + NADP+ + H2O <=> m-Methylbenzoate + NADPH + H+ (R05664, EC 1.2.1.28). Catalysed by benzaldehyde dehydrogenase (NAD): Swit_5046.
Coproporphyrin III <=> Fe-coproporphyrin III. Fe-coproporphyrin III + 2 H+ <=> Coproporphyrin III + Fe2+ (R11329, EC 4.99.1.9). Catalysed by protoporphyrin/coproporphyrin ferrochelatase: Swit_4598.
5,10-Methylenetetrahydromethanopterin <=> 5-Methyl-5,6,7,8-tetrahydromethanopterin. 5,10-Methylenetetrahydromethanopterin + Reduced coenzyme F420 <=> 5-Methyl-5,6,7,8-tetrahydromethanopterin + Coenzyme F420 (R04464, EC 1.5.98.2). Catalysed by 5,10-methylenetetrahydromethanopterin reductase: Swit_0724.
Glycine <=> 5-Aminolevulinate. Succinyl-CoA + Glycine <=> 5-Aminolevulinate + CoA + CO2 (R00830, EC 2.3.1.37). Catalysed by 5-aminolevulinate synthase: Swit_3823.
N-Acetyl-L-citrulline <=> L-Citrulline. N-Acetyl-L-citrulline + H2O <=> Acetate + L-Citrulline (R09107, EC 3.5.1.16). Catalysed by acetylornithine deacetylase: Swit_4317.
Anthraniloyl-CoA <=> 2-Methylquinolin-4-ol. Anthraniloyl-CoA + 2 Malonyl-CoA <=> 2-Methylquinolin-4-ol + 3 CO2 + 3 CoA (R12049, EC 2.3.1.-). Catalysed by acyl carrier protein: Swit_0088, Swit_3899, Swit_4028, Swit_5387.
Indoleglycerol phosphate <=> Indole. Indoleglycerol phosphate <=> Indole + D-Glyceraldehyde 3-phosphate (R02340, EC 4.2.1.20). Catalysed by tryptophan synthase alpha chain: Swit_2727; tryptophan synthase beta chain: Swit_2726.
Nitrite <=> Nitric oxide. Nitric oxide + H2O + Ferricytochrome c <=> Nitrite + Ferrocytochrome c + H+ (R00783, EC 1.7.2.1). Catalysed by nitrite reductase (NO-forming): Swit_1793.
Nitrite <=> Nitric oxide. Nitric oxide + H2O + Oxidized azurin <=> Nitrite + Reduced azurin + H+ (R00785, EC 1.7.2.1). Catalysed by nitrite reductase (NO-forming): Swit_1793.
Nitric oxide <=> Nitrous oxide. 2 Nitric oxide + 2 Ferrocytochrome c + 2 H+ <=> Nitrous oxide + 2 Ferricytochrome c + H2O (R00294, EC 1.7.2.5). Catalysed by nitric oxide reductase subunit B: Swit_4614, Swit_5200.
Acetate <=> Acetyl-CoA. ATP + Acetate + CoA <=> AMP + Diphosphate + Acetyl-CoA (R00235, EC 6.2.1.1). Catalysed by acetyl-CoA synthetase: Swit_0669, Swit_0688, Swit_3479.
5,10-Methylenetetrahydrofolate <=> 5-Methyltetrahydrofolate. 5-Methyltetrahydrofolate + NAD+ <=> 5,10-Methylenetetrahydrofolate + NADH + H+ (R07168, EC 1.5.1.54). Catalysed by methylenetetrahydrofolate reductase (NADH): Swit_2401.
2-trans,6-trans-Farnesal <=> Farnesoic acid. 2-trans,6-trans-Farnesal + NAD+ + H2O <=> Farnesoic acid + NADH + H+ (R08146, EC 1.2.1.3). Catalysed by aldehyde dehydrogenase (NAD+): Swit_0382, Swit_1000, Swit_1545, Swit_1618, Swit_1979, Swit_4298.
E-Phenylitaconyl-CoA <=> (2S)-[(R)-Hydroxy(phenyl)methyl]succinyl-CoA. E-Phenylitaconyl-CoA + H2O <=> (2S)-[(R)-Hydroxy(phenyl)methyl]succinyl-CoA (R05599, EC 4.2.1.180). Catalysed by (E)-benzylidenesuccinyl-CoA hydratase: Swit_1831.
Maleic acid <=> Fumarate (R01087, EC 5.2.1.1). Catalysed by maleate isomerase: Swit_0831.
L-Threonine <=> 2-Oxobutanoate. L-Threonine <=> 2-Oxobutanoate + Ammonia (R00996, EC 4.3.1.19). Catalysed by threonine dehydratase: Swit_0497, Swit_0503, Swit_1588, Swit_2394; L-serine/L-threonine ammonia-lyase: Swit_4137.
Ammonia <=> L-Glutamine. ATP + L-Glutamate + Ammonia <=> ADP + Orthophosphate + L-Glutamine (R00253, EC 6.3.1.2). Catalysed by glutamine synthetase: Swit_1667, Swit_4831.
(2R)-3-Sulfolactate <=> 3-Sulfopyruvate. (2R)-3-Sulfolactate + NAD+ <=> 3-Sulfopyruvate + NADH + H+ (R07136, EC 1.1.1.37). Catalysed by malate dehydrogenase: Swit_1300.
3-Oxopropanoate <=> Acetyl-CoA. 3-Oxopropanoate + CoA + NAD+ <=> Acetyl-CoA + CO2 + NADH + H+ (R00705, EC 1.2.1.18, 1.2.1.27). Catalysed by malonate-semialdehyde dehydrogenase (acetylating) / methylmalonate-semialdehyde dehydrogenase: Swit_0652, Swit_4138, Swit_5017.
3-Oxopropanoate <=> Acetyl-CoA. 3-Oxopropanoate + CoA + NADP+ <=> Acetyl-CoA + CO2 + NADPH + H+ (R00706, EC 1.2.1.18). Catalysed by malonate-semialdehyde dehydrogenase (acetylating) / methylmalonate-semialdehyde dehydrogenase: Swit_0652, Swit_4138, Swit_5017.
O-Phospho-L-homoserine <=> L-Threonine. O-Phospho-L-homoserine + H2O <=> L-Threonine + Orthophosphate (R01466, EC 4.2.3.1). Catalysed by threonine synthase: Swit_1413.
Palmitoyl-CoA <=> 3-Dehydrosphinganine. Palmitoyl-CoA + L-Serine <=> 3-Dehydrosphinganine + CoA + CO2 (R01281, EC 2.3.1.50). Catalysed by serine palmitoyltransferase: Swit_3900.
p-Cumate <=> cis-2,3-Dihydroxy-2,3-dihydro-p-cumate. p-Cumate + Oxygen + NADH + H+ <=> cis-2,3-Dihydroxy-2,3-dihydro-p-cumate + NAD+ (R05247, EC 1.14.12.25). Catalysed by p-cumate 2,3-dioxygenase subunit alpha: Swit_1758; p-cumate 2,3-dioxygenase subunit beta: Swit_1757; p-cumate 2,3-dioxygenase ferredoxin component: Swit_0969.
cis-2,3-Dihydroxy-2,3-dihydro-p-cumate <=> 2,3-Dihydroxy-p-cumate. cis-2,3-Dihydroxy-2,3-dihydro-p-cumate + NAD+ <=> 2,3-Dihydroxy-p-cumate + NADH + H+ (R05240, EC 1.3.1.58). Catalysed by 2,3-dihydroxy-2,3-dihydro-p-cumate dehydrogenase: Swit_1755.
2,3-Dihydroxy-p-cumate <=> 2-Hydroxy-3-carboxy-6-oxo-7-methylocta-2,4-dienoate. 2,3-Dihydroxy-p-cumate + Oxygen <=> 2-Hydroxy-3-carboxy-6-oxo-7-methylocta-2,4-dienoate (R05248, EC 1.13.11.-). Catalysed by 2,3-dihydroxy-p-cumate/2,3-dihydroxybenzoate 3,4-dioxygenase: Swit_1756.
2-Hydroxycyclohexane-1-carbonyl-CoA <=> 2-Oxocyclohexane-1-carbonyl-CoA. 2-Hydroxycyclohexane-1-carbonyl-CoA + NAD+ <=> 2-Oxocyclohexane-1-carbonyl-CoA + NADH + H+ (R05582, EC 1.1.1.-). Catalysed by 2-hydroxycyclohexanecarboxyl-CoA dehydrogenase: Swit_0340, Swit_2106, Swit_2257, Swit_4228.
D-Galacturonate <=> D-Tagaturonate (R01983, EC 5.3.1.12). Catalysed by glucuronate isomerase: Swit_1887.
3-Aminopropanal <=> beta-Alanine. 3-Aminopropanal + NAD+ + H2O <=> beta-Alanine + NADH + H+ (R00904, EC 1.2.1.3). Catalysed by aldehyde dehydrogenase (NAD+): Swit_0382, Swit_1000, Swit_1545, Swit_1618, Swit_1979, Swit_4298.
8-Amino-7-(carboxyamino)nonanoate <=> Dethiobiotin. 8-Amino-7-(carboxyamino)nonanoate + ATP <=> Dethiobiotin + ADP + Orthophosphate (R12934, EC 6.3.3.3). Catalysed by dethiobiotin synthetase: Swit_1255.
D-Glucose 1-phosphate <=> CDP-glucose. CTP + D-Glucose 1-phosphate <=> Diphosphate + CDP-glucose (R00956, EC 2.7.7.33). Catalysed by glucose-1-phosphate cytidylyltransferase: Swit_4540.
L-Histidine <=> Hercynine. L-Histidine + 3 S-Adenosyl-L-methionine + H+ <=> Hercynine + 3 S-Adenosyl-L-homocysteine (R01169, EC 2.1.1.44). Catalysed by L-histidine Nalpha-methyltransferase: Swit_0784.
GlcNAc-pyrophosphoryldecaprenol + dTDP-L-rhamnose <=> Rhamnosyl-N-acetyl-glucosaminyl-decaprenyl diphosphate. dTDP-L-rhamnose + GlcNAc-pyrophosphoryldecaprenol <=> dTDP + Rhamnosyl-N-acetyl-glucosaminyl-decaprenyl diphosphate (R12077, EC 2.4.1.289). Catalysed by N-acetylglucosaminyl-diphospho-decaprenol L-rhamnosyltransferase: Swit_4473.
1D-myo-Inositol 3-phosphate <=> myo-Inositol. 1D-myo-Inositol 3-phosphate + H2O <=> myo-Inositol + Orthophosphate (R01187, EC 3.1.3.25). Catalysed by myo-inositol-1(or 4)-monophosphatase: Swit_2360, Swit_2981.
N4-Acetylaminobutanal <=> 4-Acetamidobutanoate. N4-Acetylaminobutanal + NAD+ + H2O <=> 4-Acetamidobutanoate + NADH + H+ (R05050, EC 1.2.1.3). Catalysed by aldehyde dehydrogenase (NAD+): Swit_0382, Swit_1000, Swit_1545, Swit_1618, Swit_1979, Swit_4298.
gamma-Glutamyl-gamma-aminobutyraldehyde <=> 4-(L-gamma-Glutamylamino)butanoate. gamma-Glutamyl-gamma-aminobutyraldehyde + NAD+ + H2O <=> 4-(L-gamma-Glutamylamino)butanoate + NADH + H+ (R07417, EC 1.2.1.99). Catalysed by 4-(gamma-glutamylamino)butanal dehydrogenase: Swit_1587.
gamma-Glutamyl-gamma-aminobutyraldehyde <=> 4-(L-gamma-Glutamylamino)butanoate. gamma-Glutamyl-gamma-aminobutyraldehyde + NADP+ + H2O <=> 4-(L-gamma-Glutamylamino)butanoate + NADPH + H+ (R07418, EC 1.2.1.99). Catalysed by 4-(gamma-glutamylamino)butanal dehydrogenase: Swit_1587.
UDP-alpha-D-galactose <=> UDP-glucose. UDP-glucose <=> UDP-alpha-D-galactose (R00291, EC 5.1.3.2). Catalysed by UDP-glucose 4-epimerase: Swit_2978.
1-Acyl-sn-glycerol 3-phosphate <=> Phosphatidate. Phosphatidate + CoA <=> 1-Acyl-sn-glycerol 3-phosphate + Acyl-CoA (R02241, EC 2.3.1.51). Catalysed by 1-acyl-sn-glycerol-3-phosphate acyltransferase: Swit_3010.
2,5-Dioxopentanoate <=> 2-Oxoglutarate. 2,5-Dioxopentanoate + NADP+ + H2O <=> 2-Oxoglutarate + NADPH + H+ (R00264, EC 1.2.1.3). Catalysed by aldehyde dehydrogenase (NAD+): Swit_0382, Swit_1000, Swit_1545, Swit_1618, Swit_1979, Swit_4298.
(S)-1-Pyrroline-5-carboxylate <=> L-Proline. L-Proline + NAD+ <=> (S)-1-Pyrroline-5-carboxylate + NADH + H+ (R01248, EC 1.5.1.2). Catalysed by pyrroline-5-carboxylate reductase: Swit_4472.
delta-Carotene <=> alpha-Carotene (R06962, EC 5.5.1.19). Catalysed by lycopene beta-cyclase: Swit_3200.
dTDP-4-amino-4,6-dideoxy-D-glucose <=> dTDP-4-acetamido-4,6-dideoxy-D-glucose. Acetyl-CoA + dTDP-4-amino-4,6-dideoxy-D-glucose <=> CoA + dTDP-4-acetamido-4,6-dideoxy-D-glucose (R10174, EC 2.3.1.209). Catalysed by dTDP-4-amino-4,6-dideoxy-D-glucose acyltransferase: Swit_0793.
Prephenate <=> 3-(4-Hydroxyphenyl)pyruvate. Prephenate + NAD+ <=> 3-(4-Hydroxyphenyl)pyruvate + CO2 + NADH + H+ (R01728, EC 1.3.1.12). Catalysed by cyclohexadieny/prephenate dehydrogenase: Swit_3007.
Benzaldehyde <=> Benzoate. Benzaldehyde + NAD+ + H2O <=> Benzoate + NADH + H+ (R01419, EC 1.2.1.28). Catalysed by benzaldehyde dehydrogenase (NAD): Swit_5046.
L-Arogenate <=> L-Phenylalanine. L-Arogenate <=> L-Phenylalanine + H2O + CO2 (R00691, EC 4.2.1.51). Catalysed by prephenate dehydratase: Swit_4688.
6-Dehydro-D-glucose <=> D-Glucose. D-Glucose + NADP+ <=> 6-Dehydro-D-glucose + NADPH + H+ (R12997, EC 1.1.1.432). Catalysed by 6-dehydroglucose reductase: Swit_1627.
Choline <=> Betaine aldehyde. Choline + Acceptor <=> Betaine aldehyde + Reduced acceptor (R01025, EC 1.1.99.1). Catalysed by choline dehydrogenase: Swit_2044.
D-Glucose 1-phosphate <=> D-Glucose 6-phosphate (R08639, EC 5.4.2.2). Catalysed by phosphoglucomutase: Swit_0539.
D-Arginine <=> 5-Guanidino-2-oxopentanoate. D-Arginine + Acceptor + H2O <=> 5-Guanidino-2-oxopentanoate + Ammonia + Reduced acceptor (R11018, EC 1.4.99.6). Catalysed by D-arginine dehydrogenase: Swit_1429, Swit_4871.
UDP-N-acetyl-alpha-D-glucosamine <=> UDP-N-acetyl-D-mannosamine (R00420, EC 5.1.3.14). Catalysed by UDP-N-acetylglucosamine 2-epimerase (non-hydrolysing): Swit_4666.
Hexadecanoic acid <=> Palmitoyl-CoA. ATP + Hexadecanoic acid + CoA <=> AMP + Palmitoyl-CoA + Diphosphate (R01280, EC 6.2.1.3). Catalysed by long-chain-fatty-acid---CoA ligase: Swit_0282, Swit_1530, Swit_2070, Swit_2949, Swit_3792.
Ubiquinone + NADH + H+ => Ubiquinol + NAD+. Ubiquinone + NADH + H+ + 4 H+ <=> Ubiquinol + NAD+ + 4 H+ (R11945, EC 7.1.1.2). Catalysed by NADH-quinone oxidoreductase subunit A: Swit_2982; NADH-quinone oxidoreductase subunit B: Swit_2983; NADH-quinone oxidoreductase subunit C: Swit_2984; NADH-quinone oxidoreductase subunit D: Swit_2985; NADH-quinone oxidoreductase subunit E: Swit_2986; NADH-quinone oxidoreductase subunit F: Swit_2988; NADH-quinone oxidoreductase subunit G: Swit_2991; NADH-quinone oxidoreductase subunit H: Swit_2992; NADH-quinone oxidoreductase subunit I: Swit_2993; NADH-quinone oxidoreductase subunit J: Swit_2994; NADH-quinone oxidoreductase subunit K: Swit_2995; NADH-quinone oxidoreductase subunit L: Swit_2996; NADH-quinone oxidoreductase subunit M: Swit_2997; NADH-quinone oxidoreductase subunit N: Swit_2998.
D-Ribose 5-phosphate <=> 5-Phospho-alpha-D-ribose 1-diphosphate. ATP + D-Ribose 5-phosphate <=> AMP + 5-Phospho-alpha-D-ribose 1-diphosphate (R01049, EC 2.7.6.1). Catalysed by ribose-phosphate pyrophosphokinase: Swit_2438.
Anthranilate <=> Catechol. Anthranilate + Oxygen + NADH + H+ <=> Catechol + Ammonia + CO2 + NAD+ (R00823, EC 1.14.12.1). Catalysed by anthranilate 1,2-dioxygenase large subunit: Swit_0896.
Anthranilate <=> Catechol. Anthranilate + Oxygen + NADPH + H+ <=> Catechol + Ammonia + CO2 + NADP+ (R00825, EC 1.14.12.1). Catalysed by anthranilate 1,2-dioxygenase large subunit: Swit_0896.
Salicylate <=> 2,5-Dihydroxybenzoate. Salicylate + NADH + Oxygen + H+ <=> 2,5-Dihydroxybenzoate + NAD+ + H2O (R07709, EC 1.14.13.172). Catalysed by salicylate 5-hydroxylase large subunit: Swit_3056; salicylate 5-hydroxylase small subunit: Swit_0895, Swit_3057.
Salicylate <=> 2,5-Dihydroxybenzoate. Salicylate + NADPH + Oxygen + H+ <=> 2,5-Dihydroxybenzoate + NADP+ + H2O (R07710, EC 1.14.13.172). Catalysed by salicylate 5-hydroxylase large subunit: Swit_3056; salicylate 5-hydroxylase small subunit: Swit_0895, Swit_3057.
2-Oxoadipate <=> Glutaryl-CoA. 2-Oxoadipate + CoA + NAD+ <=> Glutaryl-CoA + CO2 + NADH + H+ (R01933, EC 1.2.1.-). Catalysed by dihydrolipoyl dehydrogenase: Swit_0779, Swit_1296, Swit_1365, Swit_5151; 2-oxoglutarate dehydrogenase E2 component (dihydrolipoamide succinyltransferase): Swit_0761, Swit_1297.
Malonyl-[acyl-carrier protein] + Hexadecanoyl-[acp] <=> 3-Oxostearoyl-[acp]. Hexadecanoyl-[acp] + Malonyl-[acyl-carrier protein] <=> 3-Oxostearoyl-[acp] + Acyl-carrier protein + CO2 (R07762, EC 2.3.1.179). Catalysed by 3-oxoacyl-[acyl-carrier-protein] synthase II: Swit_0089.
3-Oxostearoyl-[acp] <=> (3R)-3-Hydroxyoctadecanoyl-[acyl-carrier protein]. 3-Oxostearoyl-[acp] + NADPH + H+ <=> (3R)-3-Hydroxyoctadecanoyl-[acyl-carrier protein] + NADP+ (R07763, EC 1.1.1.100). Catalysed by 3-oxoacyl-[acyl-carrier protein] reductase: Swit_0087, Swit_0300, Swit_0331, Swit_0740, Swit_1314, Swit_1426, Swit_1570, Swit_1607, Swit_1658, Swit_1666, Swit_1669, Swit_1837, Swit_1854, Swit_3284, Swit_3287, Swit_3634, Swit_4190, Swit_4910.
(3R)-3-Hydroxyoctadecanoyl-[acyl-carrier protein] <=> (2E)-Octadecenoyl-[acp]. (3R)-3-Hydroxyoctadecanoyl-[acyl-carrier protein] <=> (2E)-Octadecenoyl-[acp] + H2O (R07764, EC 2.3.1.-, 4.2.1.-). Catalysed by 3-hydroxyacyl-[acyl-carrier-protein] dehydratase: Swit_0470.
(2E)-Octadecenoyl-[acp] <=> Octadecanoyl-[acyl-carrier protein]. (2E)-Octadecenoyl-[acp] + NADH + H+ <=> Octadecanoyl-[acyl-carrier protein] + NAD+ (R07765, EC 1.3.1.9). Catalysed by enoyl-[acyl-carrier protein] reductase I: Swit_4769; enoyl-[acyl-carrier protein] reductase II: Swit_4504.
Retinol <=> Retinal. Retinol + NAD+ <=> Retinal + NADH + H+ (R02124, EC 1.1.1.1). Catalysed by S-(hydroxymethyl)glutathione dehydrogenase / alcohol dehydrogenase: Swit_1179, Swit_1980, Swit_2089.
CoA <=> Acyl-carrier protein. CoA + Apo-[acyl-carrier protein] <=> Adenosine 3',5'-bisphosphate + Acyl-carrier protein (R01625, EC 2.7.8.7). Catalysed by holo-[acyl-carrier protein] synthase: Swit_3872.
Pantetheine 4'-phosphate <=> Dephospho-CoA. Dephospho-CoA + H2O <=> Pantetheine 4'-phosphate + AMP (R03036, EC 3.6.1.9). Catalysed by nucleoside triphosphate diphosphatase: Swit_0253.
Acetoacetyl-CoA <=> Acetoacetate. Succinyl-CoA + Acetoacetate <=> Succinate + Acetoacetyl-CoA (R00410, EC 2.8.3.5). Catalysed by 3-oxoacid CoA-transferase subunit A: Swit_0959, Swit_4164, Swit_4889, Swit_5023, Swit_5064; 3-oxoacid CoA-transferase subunit B: Swit_0958, Swit_4165, Swit_4888, Swit_5021, Swit_5065.
Acetoacetyl-CoA <=> (S)-3-Hydroxybutanoyl-CoA. (S)-3-Hydroxybutanoyl-CoA + NADP+ <=> Acetoacetyl-CoA + NADPH + H+ (R01976, EC 1.1.1.157). Catalysed by 3-hydroxybutyryl-CoA dehydrogenase: Swit_0735, Swit_0750, Swit_2898, Swit_5055.
(R)-3-Hydroxybutanoyl-CoA <=> Poly-beta-hydroxybutyrate. n (R)-3-Hydroxybutanoyl-CoA <=> Poly-beta-hydroxybutyrate + n CoA (R04254, EC 2.3.1.304). Catalysed by poly[(R)-3-hydroxyalkanoate] polymerase subunit PhaC: Swit_0631, Swit_0863.
Poly-beta-hydroxybutyrate <=> (R)-3-((R)-3-Hydroxybutanoyloxy)butanoate. Poly-beta-hydroxybutyrate + H2O <=> Poly[(R)-3-hydroxybutanoate]x + (R)-3-((R)-3-Hydroxybutanoyloxy)butanoate (R05118, EC 3.1.1.75). Catalysed by poly(3-hydroxybutyrate) depolymerase: Swit_0645.
3-Oxopropanoate <=> beta-Alanine. beta-Alanine + 2-Oxoglutarate <=> 3-Oxopropanoate + L-Glutamate (R00908, EC 2.6.1.19). Catalysed by 4-aminobutyrate aminotransferase / (S)-3-amino-2-methylpropionate transaminase / 5-aminovalerate transaminase: Swit_4167, Swit_4211.
Methylmalonate <=> (R)-Methylmalonyl-CoA. Methylmalonate + CoA + ATP <=> (R)-Methylmalonyl-CoA + AMP + Diphosphate (R03383, EC 6.2.1.-). Catalysed by malonyl-CoA/methylmalonyl-CoA synthetase: Swit_2492.
Propanoyl-CoA <=> 2-Methylacetoacetyl-CoA. Propanoyl-CoA + Acetyl-CoA <=> CoA + 2-Methylacetoacetyl-CoA (R00927, EC 2.3.1.16). Catalysed by acetyl-CoA acyltransferase: Swit_1006, Swit_3630, Swit_3636, Swit_2000, Swit_3795.
Propanoyl-CoA <=> Enzyme N6-(S-propyldihydrolipoyl)lysine. Propanoyl-CoA + Enzyme N6-(dihydrolipoyl)lysine <=> CoA + Enzyme N6-(S-propyldihydrolipoyl)lysine (R10998, EC 2.3.1.168). Catalysed by 2-oxoisovalerate dehydrogenase E2 component (dihydrolipoyl transacylase): Swit_0780, Swit_2143.
2-Chloro-3-oxoadipate <=> 2,5-Dichloro-4-oxohex-2-enedioate. 2,5-Dichloro-4-oxohex-2-enedioate + 2 NADH + 2 H+ <=> 2-Chloro-3-oxoadipate + Hydrochloric acid + 2 NAD+ (R06848, EC 1.3.1.32). Catalysed by maleylacetate reductase: Swit_4891, Swit_5062.
2,5-Dichloro-4-oxohex-2-enedioate <=> 2,5-Dichloro-carboxymethylenebut-2-en-4-olide. 2,5-Dichloro-carboxymethylenebut-2-en-4-olide + H2O <=> 2,5-Dichloro-4-oxohex-2-enedioate (R06835, EC 3.1.1.45). Catalysed by carboxymethylenebutenolidase: Swit_2080, Swit_2842.
L-Glutamate <=> L-Glutamine. L-Glutamine + H2O <=> L-Glutamate + Ammonia (R00256, EC 3.5.1.2, 6.3.5.5). Catalysed by glutaminase: Swit_2796; carbamoyl-phosphate synthase large subunit: Swit_0438; carbamoyl-phosphate synthase small subunit: Swit_0435; phosphoribosylformylglycinamidine synthase subunit PurQ / glutaminase: Swit_0425.
L-Glutamate <=> D-Glutamate (R00260, EC 5.1.1.3). Catalysed by glutamate racemase: Swit_3824.
2-Oxoglutarate <=> L-Glutamate. 2 L-Glutamate + NADP+ <=> L-Glutamine + 2-Oxoglutarate + NADPH + H+ (R00114, EC 1.4.1.13). Catalysed by glutamate synthase (NADPH) large chain: Swit_0265, Swit_0657; glutamate synthase (NADPH) small chain: Swit_0264, Swit_0659.
L-Glutamate <=> (S)-1-Pyrroline-5-carboxylate. (S)-1-Pyrroline-5-carboxylate + NAD+ + 2 H2O <=> L-Glutamate + NADH + H+ (R00707, EC 1.2.1.88). Catalysed by RHH-type transcriptional regulator, proline utilization regulon repressor / proline dehydrogenase / delta 1-pyrroline-5-carboxylate dehydrogenase: Swit_1114.
2-Oxoglutarate <=> L-Glutamate. L-Glutamate + NAD+ + H2O <=> 2-Oxoglutarate + Ammonia + NADH + H+ (R00243, EC 1.4.1.2). Catalysed by glutamate dehydrogenase: Swit_4604.
(4R)-4-Hydroxy-2-oxoglutarate <=> L-erythro-4-Hydroxyglutamate. L-erythro-4-Hydroxyglutamate + 2-Oxoglutarate <=> (4R)-4-Hydroxy-2-oxoglutarate + L-Glutamate (R05052, EC 2.6.1.1). Catalysed by aspartate aminotransferase: Swit_3551, Swit_4172.
L-erythro-4-Hydroxyglutamate <=> L-1-Pyrroline-3-hydroxy-5-carboxylate. L-1-Pyrroline-3-hydroxy-5-carboxylate + NAD+ + 2 H2O <=> L-erythro-4-Hydroxyglutamate + NADH + H+ (R04444, EC 1.2.1.88). Catalysed by RHH-type transcriptional regulator, proline utilization regulon repressor / proline dehydrogenase / delta 1-pyrroline-5-carboxylate dehydrogenase: Swit_1114.
L-erythro-4-Hydroxyglutamate <=> L-1-Pyrroline-3-hydroxy-5-carboxylate. L-1-Pyrroline-3-hydroxy-5-carboxylate + NADP+ + 2 H2O <=> L-erythro-4-Hydroxyglutamate + NADPH + H+ (R04445, EC 1.2.1.88). Catalysed by RHH-type transcriptional regulator, proline utilization regulon repressor / proline dehydrogenase / delta 1-pyrroline-5-carboxylate dehydrogenase: Swit_1114.
